L_lactis_3A (DriesClose/Validation-PaRMMoSaHN): propanoate fermentation to 2-methylbutanoate
Organism: an organism or community that the file does not name
19 reactions and 2 genes.

1. Succinyl-CoA:acetyl-CoA C-acyltransferase, EC 2.3.1.9, 2.3.1.16
   CoA + 3-Oxoadipyl-CoA → Acetyl-CoA + Succinyl-CoA  (cytosol)
   Genes: EABAIN_08110 or EABAIN_09725

2. acetyl-CoA:propanoyl-CoA 2-C-acetyltransferase, EC 2.3.1.9, 2.3.1.16
   Acetyl-CoA + Propionyl-CoA ⇌ CoA + 2-Methylacetoacetyl-CoA  (cytosol)
   Genes: EABAIN_08110 or EABAIN_09725

3. butanoyl-CoA:acetyl-CoA C-butanoyltransferase, EC 2.3.1.9, 2.3.1.16
   Acetyl-CoA + Butyryl-CoA ⇌ CoA + 3-Oxohexanoyl-CoA  (cytosol)
   Genes: EABAIN_08110 or EABAIN_09725

4. Octanoyl-CoA:acetyl-CoA C-acyltransferase, EC 2.3.1.9, 2.3.1.16
   Acetyl-CoA + Octanoyl-CoA ⇌ CoA + 3-Oxodecanoyl-CoA  (cytosol)
   Genes: EABAIN_08110 or EABAIN_09725

5. myristoyl-CoA:acetylCoA C-myristoyltransferase, EC 2.3.1.9, 2.3.1.16
   Acetyl-CoA + Myristoyl-CoA ⇌ CoA + 3-Oxopalmitoyl-CoA  (cytosol)
   Genes: EABAIN_08110 or EABAIN_09725

6. Decanoyl-CoA:acetyl-CoA C-acyltransferase, EC 2.3.1.9, 2.3.1.16
   Acetyl-CoA + Decanoyl-CoA ⇌ CoA + 3-Oxododecanoyl-CoA  (cytosol)
   Genes: EABAIN_08110 or EABAIN_09725

7. Hexanoyl-CoA:acetyl-CoA C-acyltransferase, EC 2.3.1.9, 2.3.1.16
   Acetyl-CoA + Hexanoyl-CoA ⇌ CoA + 3-Oxooctanoyl-CoA  (cytosol)
   Genes: EABAIN_08110 or EABAIN_09725

8. rxn03796, EC 2.3.1.9, 2.3.1.16
   CoA + Benzoyl acetyl-CoA ⇌ H+ + Acetyl-CoA + Benzoyl-CoA  (cytosol)
   Genes: EABAIN_08110 or EABAIN_09725

9. Acyl-CoA:acetyl-CoA C-acyltransferase, EC 2.3.1.9, 2.3.1.16
   Acetyl-CoA + Acyl-CoA ⇌ CoA + 3-Oxoacyl-CoA  (cytosol)
   Genes: EABAIN_08110 or EABAIN_09725

10. Lauroyl-CoA:acetyl-CoA C-acyltransferase, EC 2.3.1.9, 2.3.1.16
   Acetyl-CoA + Lauroyl-CoA ⇌ CoA + 3-Oxotetradecanoyl-CoA  (cytosol)
   Genes: EABAIN_08110 or EABAIN_09725

11. rxn07681, EC 2.3.1.9, 2.3.1.16
   Acetyl-CoA + OPC6-CoA ⇌ CoA + 3-Oxo-OPC8-CoA  (cytosol)
   Genes: EABAIN_08110 or EABAIN_09725

12. rxn07685, EC 2.3.1.9, 2.3.1.16
   Acetyl-CoA + OPC4-CoA ⇌ CoA + 3-Oxo-OPC6-CoA  (cytosol)
   Genes: EABAIN_08110 or EABAIN_09725

13. rxn07689, EC 2.3.1.9, 2.3.1.16
   Acetyl-CoA + (+)-7-Isojasmonic acid CoA ⇌ CoA + 3-Oxo-OPC4-CoA  (cytosol)
   Genes: EABAIN_08110 or EABAIN_09725

14. rxn07727, EC 2.3.1.9, 2.3.1.16
   Acetyl-CoA + (4Z,7Z,10Z,13Z,16Z,19Z)-Docosahexaenoyl-CoA ⇌ CoA + (6Z,9Z,12Z,15Z,18Z,21Z)-3-Oxotetracosahexa-6,9,12,15,18,21-enoyl-CoA  (cytosol)
   Genes: EABAIN_08110 or EABAIN_09725

15. rxn07743, EC 2.3.1.9, 2.3.1.16
   Acetyl-CoA + (4Z,7Z,10Z,13Z,16Z)-Docosapentaenoyl-CoA ⇌ CoA + (6Z,9Z,12Z,15Z,18Z)-3-Oxotetracosapenta-6,9,12,15,18-enoyl-CoA  (cytosol)
   Genes: EABAIN_08110 or EABAIN_09725

16. 7-methyl-3-oxo-6-octenoyl-CoA:acetyl-CoA C-acyltransferase, EC 2.3.1.9, 2.3.1.16
   CoA + 7-Methyl-3-oxo-6-octenoyl-CoA ⇌ Acetyl-CoA + 5-Methylhex-4-enoyl-CoA  (cytosol)
   Genes: EABAIN_08110 or EABAIN_09725

17. 3-methylcrotonyl-CoA:acetyl-CoA C-acyltransferase, EC 2.3.1.9, 2.3.1.16
   CoA + 5-Methyl-3-oxo-4-hexenoyl-CoA ⇌ H+ + Acetyl-CoA + Dimethylacryloyl-CoA  (cytosol)
   Genes: EABAIN_08110 or EABAIN_09725

18. acetyl-CoA C-acyltransferase, putative / 3-ketoacyl-CoA thiolase, putative, EC 2.3.1.9, 2.3.1.16
   CoA + 3alpha,7alpha-Dihydroxy-5beta-24-oxocholestanoyl-CoA → Propionyl-CoA + Chenodeoxyglycocholoyl-CoA  (cytosol)
   Genes: EABAIN_08110 or EABAIN_09725

19. 3-ketoacyl-CoA thiolase, EC 2.3.1.9, 2.3.1.16
   CoA + 3-Oxostearoyl-CoA → H+ + Acetyl-CoA + Palmitoyl-CoA  (cytosol)
   Genes: EABAIN_08110 or EABAIN_09725

Genes: EABAIN_08110, EABAIN_09725